Pentose and glucuronate interconversions in Aggregatibacter aphrophilus NJ8700
Subsystem of AGORA2 Aggregatibacter aphrophilus NJ8700, a genome-scale metabolic model of Aggregatibacter aphrophilus NJ8700, version 2.01. It holds 9 reactions and 11 genes.

- D-ribulose 5-phosphate(2-) <-> D-Arabinose 5-phosphate in the cytosol. arabinose-5-phosphate isomerase (EC 5.3.1.13), encoded by g.2675.peg.1913.
- L-arabinose <-> L-Ribulose in the cytosol. L-arabinose isomerase (EC 5.3.1.4), encoded by g.2675.peg.1268 or g.2675.peg.530.
- 2-Dehydro-3-deoxy-D-gluconate + ATP -> 2-Dehydro-3-deoxy-D-gluconate 6-phosphate + ADP + H+ in the cytosol. 2-dehydro-3-deoxygluconokinase (EC 2.7.1.178, 2.7.1.45), encoded by g.2675.peg.1367.
- D-ribose <-> D-ribulose in the cytosol. D ribose aldose ketose isomerase, encoded by g.2675.peg.1867.
- ATP + D-ribulose 5-phosphate(2-) <-> ADP + H+ + D-Ribulose 1,5-bisphosphate in the cytosol. ATP:D-ribulose-5-phosphate 1-phosphotransferase (EC 2.7.1.19), encoded by g.2675.peg.707.
- L-Ribulose 5-phosphate <-> L-Xylulose 5-phosphate in the cytosol. L-ribulose-5-phosphate 3-epimerase (EC 5.1.3.22, 5.-.-.-), encoded by 634176.4.1819_38.peg.
- L-Ribulose 5-phosphate <-> D-xylulose 5-phosphate(2-) in the cytosol. L-ribulose-phosphate 4-epimerase (EC 5.1.3.4), encoded by g.2675.peg.180.
- H2O + 2 NAD+ + UDPglucose <-> 3 H+ + 2 NADH + UDP-D-glucuronate in the cytosol. UDPglucoseNAD+ oxidoreductase (EC 1.1.1.22), encoded by g.2675.peg.1403 or g.2675.peg.529.
- aldehydo-D-xylose <-> D-xylulose in the cytosol. xylose isomerase (EC 5.3.1.5), encoded by g.2675.peg.1671.

Genes: g.2675.peg.1913, g.2675.peg.1268, g.2675.peg.530, g.2675.peg.1367, g.2675.peg.1867, g.2675.peg.707, 634176.4.1819_38.peg, g.2675.peg.180, g.2675.peg.1403, g.2675.peg.529, g.2675.peg.1671